Metabolic pathways - Porphyromonas somerae (part 2 of 4)
KEGG pathway psoe01100
Organism: Porphyromonas somerae (Prokaryotes > Bacteria > Bacteroidota > Porphyromonas)
The steps and any description are KEGG's general ones. This genome's genes are matched to them by orthology.

[GDP-Man biosynthesis, Fru-6P => GDP-Man (module M01000, complete in this genome)]
3) D-Mannose 1-phosphate <=> GDP-mannose. GTP + D-Mannose 1-phosphate <=> Diphosphate + GDP-mannose (R00885, EC 2.7.7.13). Catalysed by mannose-1-phosphate guanylyltransferase: CE91St14_04460, CE91St14_15290.

[Phosphate acetyltransferase-acetate kinase pathway, acetyl-CoA => acetate (module M00579, complete in this genome)]
1) Acetyl-CoA <=> Acetyl phosphate. Acetyl-CoA + Orthophosphate <=> CoA + Acetyl phosphate (R00230, EC 2.3.1.8). Catalysed by phosphate acetyltransferase: CE91St14_18500.
2) Acetyl phosphate <=> Acetate. ATP + Acetate <=> ADP + Acetyl phosphate (R00315, EC 2.7.2.1). Catalysed by acetate kinase: ackA (CE91St14_18490).

[CAM (Crassulacean acid metabolism), light (module M00169, complete in this genome)]
1) (S)-Malate <=> Pyruvate + CO2. (S)-Malate + NADP+ <=> Pyruvate + CO2 + NADPH + H+ (R00216, EC 1.1.1.40). Catalysed by malate dehydrogenase (oxaloacetate-decarboxylating)(NADP+): CE91St14_18410.
2) Pyruvate <=> Phosphoenolpyruvate. ATP + Pyruvate + Orthophosphate <=> AMP + Phosphoenolpyruvate + Diphosphate (R00206, EC 2.7.9.1). Catalysed by pyruvate, orthophosphate dikinase: CE91St14_17380.

[GDP-L-Fuc biosynthesis, GDP-Man => GDP-L-Fuc (module M01016, complete in this genome)]
1) GDP-mannose <=> GDP-4-dehydro-6-deoxy-D-mannose. GDP-mannose <=> GDP-4-dehydro-6-deoxy-D-mannose + H2O (R00888, EC 4.2.1.47). Catalysed by GDPmannose 4,6-dehydratase: gmd (CE91St14_06640).
2) GDP-4-dehydro-6-deoxy-D-mannose <=> GDP-L-fucose. GDP-L-fucose + NADP+ <=> GDP-4-dehydro-6-deoxy-D-mannose + NADPH + H+ (R05692, EC 1.1.1.271). Catalysed by GDP-L-fucose synthase: fcl (CE91St14_06650).

[UDP-GlcA/GalA biosynthesis, UDP-Glc => UDP-GlcA => UDP-GalA (module M00999, complete in this genome)]
1) UDP-glucose <=> UDP-glucuronate. UDP-glucose + H2O + 2 NAD+ <=> UDP-glucuronate + 2 NADH + 2 H+ (R00286, EC 1.1.1.22). Catalysed by UDPglucose 6-dehydrogenase: CE91St14_01580.
2) UDP-glucuronate <=> UDP-D-galacturonate (R01385, EC 5.1.3.6). Catalysed by UDP-glucuronate 4-epimerase: CE91St14_06350.

[Tetrahydrofolate biosynthesis, GTP => THF (module M00126, partly present)]
1) GTP <=> Formamidopyrimidine nucleoside triphosphate. Reaction R00428 (folE), as in step 1 of module M00988.
2) Formamidopyrimidine nucleoside triphosphate <=> 2,5-Diaminopyrimidine nucleoside triphosphate. Reaction R05046 (folE), as in step 2 of module M00988.
3) 2,5-Diaminopyrimidine nucleoside triphosphate <=> 2,5-Diamino-6-(5'-triphosphoryl-3',4'-trihydroxy-2'-oxopentyl)-amino-4-oxopyrimidine. Reaction R05048 (folE), as in step 3 of module M00988.
4) 2,5-Diamino-6-(5'-triphosphoryl-3',4'-trihydroxy-2'-oxopentyl)-amino-4-oxopyrimidine <=> 7,8-Dihydroneopterin 3'-triphosphate. Reaction R04639 (folE), as in step 4 of module M00988.
5) 7,8-Dihydroneopterin 3'-triphosphate <=> Dihydroneopterin phosphate. Reaction R04638. No gene is listed for this step.
6) Dihydroneopterin phosphate <=> 7,8-Dihydroneopterin. Reaction R04621. No gene is listed for this step.
Alternative to steps 5-6: 7,8-Dihydroneopterin 3'-triphosphate <=> 7,8-Dihydroneopterin. 7,8-Dihydroneopterin 3'-triphosphate + 3 H2O <=> 7,8-Dihydroneopterin + 3 Orthophosphate (R04620, EC 3.1.3.1). Catalysed by alkaline phosphatase: CE91St14_12500.
7) 7,8-Dihydroneopterin <=> 6-(Hydroxymethyl)-7,8-dihydropterin. Reaction R03504. No gene is listed for this step.
8) 6-(Hydroxymethyl)-7,8-dihydropterin <=> 6-Hydroxymethyl-7,8-dihydropterin diphosphate. ATP + 6-(Hydroxymethyl)-7,8-dihydropterin <=> AMP + 6-Hydroxymethyl-7,8-dihydropterin diphosphate (R03503, EC 2.7.6.3). Catalysed by 2-amino-4-hydroxy-6-hydroxymethyldihydropteridine diphosphokinase: CE91St14_17030.
9) From the product of step 7: 6-(Hydroxymethyl)-7,8-dihydropterin <=> Dihydropteroate. 6-(Hydroxymethyl)-7,8-dihydropterin + 4-Aminobenzoate <=> Dihydropteroate + H2O (R03066, EC 2.5.1.15). Catalysed by dihydropteroate synthase: CE91St14_17360.
10) From the product of step 8: 6-Hydroxymethyl-7,8-dihydropterin diphosphate <=> Dihydropteroate. 6-Hydroxymethyl-7,8-dihydropterin diphosphate + 4-Aminobenzoate <=> Diphosphate + Dihydropteroate (R03067, EC 2.5.1.15). Catalysed by dihydropteroate synthase: CE91St14_17360.
11) Dihydropteroate <=> Dihydrofolate. ATP + Dihydropteroate + L-Glutamate <=> ADP + Orthophosphate + Dihydrofolate (R02237, EC 6.3.2.12, 6.3.2.17). Catalysed by dihydrofolate synthase / folylpolyglutamate synthase: CE91St14_18470.
12) Dihydrofolate <=> Tetrahydrofolate. Tetrahydrofolate + NAD+ <=> Dihydrofolate + NADH + H+ (R00936, EC 1.5.1.3). Catalysed by dihydrofolate reductase: folA (CE91St14_19330). Alternatively: Tetrahydrofolate + NADP+ <=> Dihydrofolate + NADPH + H+ (R00939, EC 1.5.1.3). Catalysed by dihydrofolate reductase: folA.

[De novo purine biosynthesis, PRPP + glutamine => IMP (module M00048, partly present)]
1) 5-Phospho-alpha-D-ribose 1-diphosphate + L-Glutamine <=> 5-Phosphoribosylamine. 5-Phosphoribosylamine + Diphosphate + L-Glutamate <=> L-Glutamine + 5-Phospho-alpha-D-ribose 1-diphosphate + H2O (R01072, EC 2.4.2.14). Catalysed by amidophosphoribosyltransferase: CE91St14_10950.
2) 5-Phosphoribosylamine <=> 5'-Phosphoribosylglycinamide. ATP + 5-Phosphoribosylamine + Glycine <=> ADP + Orthophosphate + 5'-Phosphoribosylglycinamide (R04144, EC 6.3.4.13). Catalysed by phosphoribosylamine---glycine ligase: purD (CE91St14_21830).
3) 5'-Phosphoribosylglycinamide <=> 5'-Phosphoribosyl-N-formylglycinamide. 10-Formyltetrahydrofolate + 5'-Phosphoribosylglycinamide <=> Tetrahydrofolate + 5'-Phosphoribosyl-N-formylglycinamide (R04325, EC 2.1.2.2). Catalysed by phosphoribosylglycinamide formyltransferase 1: purN (CE91St14_17530).
4) 5'-Phosphoribosyl-N-formylglycinamide <=> 2-(Formamido)-N1-(5'-phosphoribosyl)acetamidine. ATP + 5'-Phosphoribosyl-N-formylglycinamide + L-Glutamine + H2O <=> ADP + Orthophosphate + 2-(Formamido)-N1-(5'-phosphoribosyl)acetamidine + L-Glutamate (R04463, EC 6.3.5.3). Catalysed by phosphoribosylformylglycinamidine synthase: purL (CE91St14_19880).
5) 2-(Formamido)-N1-(5'-phosphoribosyl)acetamidine <=> Aminoimidazole ribotide. ATP + 2-(Formamido)-N1-(5'-phosphoribosyl)acetamidine <=> ADP + Orthophosphate + Aminoimidazole ribotide (R04208, EC 6.3.3.1). Catalysed by phosphoribosylformylglycinamidine cyclo-ligase: CE91St14_13120.
6) Aminoimidazole ribotide <=> 5-Carboxyamino-1-(5-phospho-D-ribosyl)imidazole. Reaction R07404. No gene is listed for this step.
7) 5-Carboxyamino-1-(5-phospho-D-ribosyl)imidazole <=> 1-(5-Phospho-D-ribosyl)-5-amino-4-imidazolecarboxylate (R07405, EC 5.4.99.18). Catalysed by 5-(carboxyamino)imidazole ribonucleotide mutase: purE (CE91St14_12670).
8) 1-(5-Phospho-D-ribosyl)-5-amino-4-imidazolecarboxylate <=> 1-(5'-Phosphoribosyl)-5-amino-4-(N-succinocarboxamide)-imidazole. ATP + 1-(5-Phospho-D-ribosyl)-5-amino-4-imidazolecarboxylate + L-Aspartate <=> ADP + Orthophosphate + 1-(5'-Phosphoribosyl)-5-amino-4-(N-succinocarboxamide)-imidazole (R04591, EC 6.3.2.6). Catalysed by phosphoribosylaminoimidazole-succinocarboxamide synthase: purC (CE91St14_13740).
9) 1-(5'-Phosphoribosyl)-5-amino-4-(N-succinocarboxamide)-imidazole <=> 1-(5'-Phosphoribosyl)-5-amino-4-imidazolecarboxamide. 1-(5'-Phosphoribosyl)-5-amino-4-(N-succinocarboxamide)-imidazole <=> Fumarate + 1-(5'-Phosphoribosyl)-5-amino-4-imidazolecarboxamide (R04559, EC 4.3.2.2). Catalysed by adenylosuccinate lyase: CE91St14_07250.
10) 1-(5'-Phosphoribosyl)-5-amino-4-imidazolecarboxamide <=> 1-(5'-Phosphoribosyl)-5-formamido-4-imidazolecarboxamide. 10-Formyltetrahydrofolate + 1-(5'-Phosphoribosyl)-5-amino-4-imidazolecarboxamide <=> Tetrahydrofolate + 1-(5'-Phosphoribosyl)-5-formamido-4-imidazolecarboxamide (R04560, EC 2.1.2.3). Catalysed by phosphoribosylaminoimidazolecarboxamide formyltransferase / IMP cyclohydrolase: purH (CE91St14_16750).
11) 1-(5'-Phosphoribosyl)-5-formamido-4-imidazolecarboxamide <=> IMP. IMP + H2O <=> 1-(5'-Phosphoribosyl)-5-formamido-4-imidazolecarboxamide (R01127, EC 3.5.4.10). Catalysed by phosphoribosylaminoimidazolecarboxamide formyltransferase / IMP cyclohydrolase: purH.

[Reductive pentose phosphate cycle (Calvin cycle) (module M00165, partly present)]
1) CO2 + D-Ribulose 1,5-bisphosphate <=> 3-Phospho-D-glycerate. Reaction R00024. No gene is listed for this step.
2) 3-Phospho-D-glycerate <=> 3-Phospho-D-glyceroyl phosphate. Reaction R01512 (pgk), as in step 7 of module M00001.
3) 3-Phospho-D-glyceroyl phosphate <=> D-Glyceraldehyde 3-phosphate. Reaction R01061 (CE91St14_01790), as in step 6 of module M00001.
4) D-Glyceraldehyde 3-phosphate <=> Glycerone phosphate. Reaction R01015 (tpiA), as in step 5 of module M00001.
5) D-Glyceraldehyde 3-phosphate + Glycerone phosphate <=> D-Fructose 1,6-bisphosphate. Reaction R01068 (CE91St14_21860), as in step 4 of module M00001.
6) D-Fructose 1,6-bisphosphate <=> D-Fructose 6-phosphate. Reaction R00762. No gene is listed for this step.
7) D-Fructose 6-phosphate + D-Glyceraldehyde 3-phosphate <=> D-Erythrose 4-phosphate + D-Xylulose 5-phosphate (R01067, EC 2.2.1.1). Catalysed by transketolase: CE91St14_13310.
8) D-Erythrose 4-phosphate + Glycerone phosphate <=> Sedoheptulose 1,7-bisphosphate. Sedoheptulose 1,7-bisphosphate <=> Glycerone phosphate + D-Erythrose 4-phosphate (R01829, EC 4.1.2.13). Catalysed by fructose-bisphosphate aldolase, class II: CE91St14_21860.
9) From the product of step 7: D-Erythrose 4-phosphate + D-Fructose 6-phosphate <=> Sedoheptulose 7-phosphate + D-Glyceraldehyde 3-phosphate. Reaction R08575. No gene is listed for this step.
10) From the product of step 8: Sedoheptulose 1,7-bisphosphate <=> Sedoheptulose 7-phosphate. Reaction R01845. No gene is listed for this step.
11) Sedoheptulose 7-phosphate + D-Glyceraldehyde 3-phosphate <=> D-Ribose 5-phosphate + D-Xylulose 5-phosphate (R01641, EC 2.2.1.1). Catalysed by transketolase: CE91St14_13310.
12) D-Ribose 5-phosphate <=> D-Ribulose 5-phosphate (R01056, EC 5.3.1.6). Catalysed by ribose 5-phosphate isomerase B: CE91St14_13300.
13) From the product of step 11: D-Xylulose 5-phosphate <=> D-Ribulose 5-phosphate. D-Ribulose 5-phosphate <=> D-Xylulose 5-phosphate (R01529, EC 5.1.3.1). Catalysed by ribulose-phosphate 3-epimerase: rpe (CE91St14_03580).
14) D-Ribulose 5-phosphate <=> D-Ribulose 1,5-bisphosphate. Reaction R01523. No gene is listed for this step.

[C5 isoprenoid biosynthesis, non-mevalonate pathway (module M00096, partly present)]
1) D-Glyceraldehyde 3-phosphate + Pyruvate <=> 1-Deoxy-D-xylulose 5-phosphate. Pyruvate + D-Glyceraldehyde 3-phosphate <=> 1-Deoxy-D-xylulose 5-phosphate + CO2 (R05636, EC 2.2.1.7). Catalysed by 1-deoxy-D-xylulose-5-phosphate synthase: dxs (CE91St14_07830).
2) 1-Deoxy-D-xylulose 5-phosphate <=> 2-C-Methyl-D-erythritol 4-phosphate. 2-C-Methyl-D-erythritol 4-phosphate + NADP+ <=> 1-Deoxy-D-xylulose 5-phosphate + NADPH + H+ (R05688, EC 1.1.1.267). Catalysed by 1-deoxy-D-xylulose-5-phosphate reductoisomerase: dxr (CE91St14_16290).
3) 2-C-Methyl-D-erythritol 4-phosphate <=> 4-(Cytidine 5'-diphospho)-2-C-methyl-D-erythritol. 2-C-Methyl-D-erythritol 4-phosphate + CTP <=> 4-(Cytidine 5'-diphospho)-2-C-methyl-D-erythritol + Diphosphate (R05633, EC 2.7.7.60). Catalysed by 2-C-methyl-D-erythritol 4-phosphate cytidylyltransferase: ispD (CE91St14_20240).
4) 4-(Cytidine 5'-diphospho)-2-C-methyl-D-erythritol <=> 2-Phospho-4-(cytidine 5'-diphospho)-2-C-methyl-D-erythritol. 4-(Cytidine 5'-diphospho)-2-C-methyl-D-erythritol + ATP <=> 2-Phospho-4-(cytidine 5'-diphospho)-2-C-methyl-D-erythritol + ADP (R05634, EC 2.7.1.148). Catalysed by 4-diphosphocytidyl-2-C-methyl-D-erythritol kinase: ispE (CE91St14_22440).
5) 2-Phospho-4-(cytidine 5'-diphospho)-2-C-methyl-D-erythritol <=> 2-C-Methyl-D-erythritol 2,4-cyclodiphosphate. 2-Phospho-4-(cytidine 5'-diphospho)-2-C-methyl-D-erythritol <=> 2-C-Methyl-D-erythritol 2,4-cyclodiphosphate + CMP (R05637, EC 4.6.1.12). Catalysed by 2-C-methyl-D-erythritol 2,4-cyclodiphosphate synthase: ispF (CE91St14_14350).
6) 2-C-Methyl-D-erythritol 2,4-cyclodiphosphate <=> 1-Hydroxy-2-methyl-2-butenyl 4-diphosphate. 2-C-Methyl-D-erythritol 2,4-cyclodiphosphate + 2 Reduced ferredoxin <=> 1-Hydroxy-2-methyl-2-butenyl 4-diphosphate + H2O + 2 Oxidized ferredoxin (R08689, EC 1.17.7.1). Catalysed by (E)-4-hydroxy-3-methylbut-2-enyl-diphosphate synthase: ispG (CE91St14_04060). Alternatively: 1-Hydroxy-2-methyl-2-butenyl 4-diphosphate + H2O + Oxidized flavodoxin <=> 2-C-Methyl-D-erythritol 2,4-cyclodiphosphate + Reduced flavodoxin (R10859, EC 1.17.7.3). Catalysed by (E)-4-hydroxy-3-methylbut-2-enyl-diphosphate synthase: ispG.
7) 1-Hydroxy-2-methyl-2-butenyl 4-diphosphate <=> Isopentenyl diphosphate. 1-Hydroxy-2-methyl-2-butenyl 4-diphosphate + 2 Reduced ferredoxin + 2 H+ <=> Isopentenyl diphosphate + 2 Oxidized ferredoxin + H2O (R05884, EC 1.17.7.4). Catalysed by 4-hydroxy-3-methylbut-2-en-1-yl diphosphate reductase: CE91St14_05870.
8) Isopentenyl diphosphate <=> Dimethylallyl diphosphate. Reaction R01123. No gene is listed for this step.

[Reductive citrate cycle (Arnon-Buchanan cycle) (module M00173, partly present)]
1) Acetyl-CoA <=> Pyruvate. Reaction R01196 (CE91St14_12400, CE91St14_20140, CE91St14_12410, CE91St14_20120, CE91St14_15700), as in the alternative to steps 1-3 of module M00307. Alternatively: Reaction R10866 (CE91St14_15700), as in the alternative to steps 1-3 of module M00307.
2) Pyruvate <=> Phosphoenolpyruvate. Reaction R00206 (CE91St14_17380), as in step 2 of module M00169.
3) Phosphoenolpyruvate <=> Oxaloacetate. Reaction R00345. No gene is listed for this step.
Alternative to steps 2-3: Pyruvate <=> Oxaloacetate. ATP + Pyruvate + HCO3- <=> ADP + Orthophosphate + Oxaloacetate (R00344, EC 6.4.1.1). Catalysed by pyruvate carboxylase subunit B: CE91St14_06220.
4) Oxaloacetate <=> (S)-Malate. (S)-Malate + NAD+ <=> Oxaloacetate + NADH + H+ (R00342, EC 1.1.1.37). Catalysed by malate dehydrogenase: CE91St14_16740, CE91St14_17840.
5) (S)-Malate <=> Fumarate. (S)-Malate <=> Fumarate + H2O (R01082, EC 4.2.1.2). Catalysed by fumarate hydratase, class I: CE91St14_11460; fumarate hydratase subunit alpha: fumA (CE91St14_10390); fumarate hydratase subunit beta: fumA' (CE91St14_10400).
6) Fumarate <=> Succinate. Quinone + Succinate <=> Hydroquinone + Fumarate (R02164, EC 1.3.5.1). Catalysed by succinate dehydrogenase flavoprotein subunit: CE91St14_11880; succinate dehydrogenase iron-sulfur subunit: CE91St14_11870; succinate dehydrogenase cytochrome b subunit: CE91St14_11890.
7) Succinate <=> Succinyl-CoA. Reaction R00405. No gene is listed for this step.
8) Succinyl-CoA <=> 2-Oxoglutarate. 2 Reduced ferredoxin + Succinyl-CoA + CO2 + 2 H+ <=> 2 Oxidized ferredoxin + 2-Oxoglutarate + CoA (R01197, EC 1.2.7.11, 1.2.7.3). Catalysed by 2-oxoglutarate/2-oxoacid ferredoxin oxidoreductase subunit alpha: CE91St14_12400, CE91St14_20140; 2-oxoglutarate/2-oxoacid ferredoxin oxidoreductase subunit beta: CE91St14_12410, CE91St14_20120; 2-oxoglutarate ferredoxin oxidoreductase subunit delta: CE91St14_20150; 2-oxoglutarate ferredoxin oxidoreductase subunit gamma: CE91St14_20110.
9) 2-Oxoglutarate <=> Isocitrate. Reaction R00267. No gene is listed for this step.
10) Isocitrate <=> cis-Aconitate. Reaction R01900. No gene is listed for this step.
11) cis-Aconitate <=> Citrate. Reaction R01325. No gene is listed for this step.
12) Citrate <=> (3S)-Citryl-CoA. Reaction R01322. No gene is listed for this step.
13) (3S)-Citryl-CoA <=> Oxaloacetate + Acetyl-CoA. Reaction R00354. No gene is listed for this step.

[Pimeloyl-ACP biosynthesis, BioC-BioH pathway, malonyl-ACP => pimeloyl-ACP (module M00572, partly present)]
1) Malonyl-[acyl-carrier protein] <=> Malonyl-[acp] methyl ester. S-Adenosyl-L-methionine + Malonyl-[acyl-carrier protein] <=> S-Adenosyl-L-homocysteine + Malonyl-[acp] methyl ester (R09543, EC 2.1.1.197). Catalysed by malonyl-CoA O-methyltransferase: CE91St14_18620.
2) Malonyl-[acp] methyl ester <=> 3-Ketoglutaryl-[acp] methyl ester. Malonyl-[acp] methyl ester + Malonyl-[acyl-carrier protein] <=> 3-Ketoglutaryl-[acp] methyl ester + CO2 + Acyl-carrier protein (R10115, EC 2.3.1.179). Catalysed by 3-oxoacyl-[acyl-carrier-protein] synthase II: CE91St14_17510.
3) 3-Ketoglutaryl-[acp] methyl ester <=> 3-Hydroxyglutaryl-[acp] methyl ester. 3-Ketoglutaryl-[acp] methyl ester + NADPH + H+ <=> 3-Hydroxyglutaryl-[acp] methyl ester + NADP+ (R10116, EC 1.1.1.100). Catalysed by 3-oxoacyl-[acyl-carrier protein] reductase: CE91St14_01030.
4) 3-Hydroxyglutaryl-[acp] methyl ester <=> Enoylglutaryl-[acp] methyl ester. Reaction R10117. No gene is listed for this step.
5) Enoylglutaryl-[acp] methyl ester <=> Glutaryl-[acp] methyl ester. Enoylglutaryl-[acp] methyl ester + NADPH + H+ <=> Glutaryl-[acp] methyl ester + NADP+ (R10118, EC 1.3.1.10). Catalysed by enoyl-[acyl-carrier protein] reductase I: CE91St14_04640.
6) Glutaryl-[acp] methyl ester <=> 3-Ketopimeloyl-[acp] methyl ester. Glutaryl-[acp] methyl ester + Malonyl-[acyl-carrier protein] <=> 3-Ketopimeloyl-[acp] methyl ester + CO2 + Acyl-carrier protein (R10119, EC 2.3.1.179). Catalysed by 3-oxoacyl-[acyl-carrier-protein] synthase II: CE91St14_17510.
7) 3-Ketopimeloyl-[acp] methyl ester <=> 3-Hydroxypimeloyl-[acp] methyl ester. 3-Ketopimeloyl-[acp] methyl ester + NADPH + H+ <=> 3-Hydroxypimeloyl-[acp] methyl ester + NADP+ (R10120, EC 1.1.1.100). Catalysed by 3-oxoacyl-[acyl-carrier protein] reductase: CE91St14_01030.
8) 3-Hydroxypimeloyl-[acp] methyl ester <=> Enoylpimeloyl-[acp] methyl ester. Reaction R10121. No gene is listed for this step.
9) Enoylpimeloyl-[acp] methyl ester <=> Pimeloyl-[acyl-carrier protein] methyl ester. Enoylpimeloyl-[acp] methyl ester + NADPH + H+ <=> Pimeloyl-[acyl-carrier protein] methyl ester + NADP+ (R10122, EC 1.3.1.10). Catalysed by enoyl-[acyl-carrier protein] reductase I: CE91St14_04640.
10) Pimeloyl-[acyl-carrier protein] methyl ester <=> Pimeloyl-[acyl-carrier protein]. Pimeloyl-[acyl-carrier protein] methyl ester + H2O <=> Pimeloyl-[acyl-carrier protein] + Methanol (R09725, EC 3.1.1.85). Catalysed by pimeloyl-[acyl-carrier protein] methyl ester esterase: CE91St14_18610.

[Lysine biosynthesis, DAP aminotransferase pathway, aspartate => lysine (module M00527, partly present)]
1) L-Aspartate <=> 4-Phospho-L-aspartate. ATP + L-Aspartate <=> ADP + 4-Phospho-L-aspartate (R00480, EC 2.7.2.4). Catalysed by aspartate kinase: CE91St14_04680; bifunctional aspartokinase / homoserine dehydrogenase 1: CE91St14_19800.
2) 4-Phospho-L-aspartate <=> L-Aspartate 4-semialdehyde. L-Aspartate 4-semialdehyde + Orthophosphate + NADP+ <=> 4-Phospho-L-aspartate + NADPH + H+ (R02291, EC 1.2.1.11). Catalysed by aspartate-semialdehyde dehydrogenase: asd (CE91St14_01390).
3) L-Aspartate 4-semialdehyde <=> (2S,4S)-4-Hydroxy-2,3,4,5-tetrahydrodipicolinate. L-Aspartate 4-semialdehyde + Pyruvate <=> (2S,4S)-4-Hydroxy-2,3,4,5-tetrahydrodipicolinate + H2O (R10147, EC 4.3.3.7). Catalysed by 4-hydroxy-tetrahydrodipicolinate synthase: dapA (CE91St14_06280).
4) (2S,4S)-4-Hydroxy-2,3,4,5-tetrahydrodipicolinate <=> 2,3,4,5-Tetrahydrodipicolinate. 2,3,4,5-Tetrahydrodipicolinate + NAD+ + H2O <=> (2S,4S)-4-Hydroxy-2,3,4,5-tetrahydrodipicolinate + NADH + H+ (R04198, EC 1.17.1.8). Catalysed by 4-hydroxy-tetrahydrodipicolinate reductase: CE91St14_09070. Alternatively: 2,3,4,5-Tetrahydrodipicolinate + NADP+ + H2O <=> (2S,4S)-4-Hydroxy-2,3,4,5-tetrahydrodipicolinate + NADPH + H+ (R04199, EC 1.17.1.8). Catalysed by 4-hydroxy-tetrahydrodipicolinate reductase: CE91St14_09070.
5) 2,3,4,5-Tetrahydrodipicolinate <=> LL-2,6-Diaminoheptanedioate. LL-2,6-Diaminoheptanedioate + 2-Oxoglutarate <=> 2,3,4,5-Tetrahydrodipicolinate + L-Glutamate + H2O (R07613, EC 2.6.1.83). Catalysed by LL-diaminopimelate aminotransferase: dapL (CE91St14_18180).
6) LL-2,6-Diaminoheptanedioate <=> meso-2,6-Diaminoheptanedioate (R02735, EC 5.1.1.7). Catalysed by diaminopimelate epimerase: dapF (CE91St14_18170).
7) meso-2,6-Diaminoheptanedioate <=> L-Lysine. Reaction R00451. No gene is listed for this step.

[De novo pyrimidine biosynthesis, glutamine (+ PRPP) => UMP (module M00051, partly present)]
1) L-Glutamine <=> Carbamoyl phosphate. 2 ATP + L-Glutamine + HCO3- + H2O <=> 2 ADP + Orthophosphate + L-Glutamate + Carbamoyl phosphate (R00575, EC 6.3.5.5). Catalysed by carbamoyl-phosphate synthase large subunit: CE91St14_10960.
2) Carbamoyl phosphate <=> N-Carbamoyl-L-aspartate. Carbamoyl phosphate + L-Aspartate <=> Orthophosphate + N-Carbamoyl-L-aspartate (R01397, EC 2.1.3.2). Catalysed by aspartate carbamoyltransferase catalytic subunit: pyrB (CE91St14_22500); aspartate carbamoyltransferase regulatory subunit: pyrI (CE91St14_22490).
3) N-Carbamoyl-L-aspartate <=> (S)-Dihydroorotate. (S)-Dihydroorotate + H2O <=> N-Carbamoyl-L-aspartate (R01993, EC 3.5.2.3). Catalysed by dihydroorotase: CE91St14_13870.
4) (S)-Dihydroorotate <=> Orotate. (S)-Dihydroorotate + Fumarate <=> Orotate + Succinate (R01867, EC 1.3.98.1). Catalysed by dihydroorotate dehydrogenase (fumarate): CE91St14_03870. Alternatively: (S)-Dihydroorotate + NAD+ <=> Orotate + H+ + NADH (R01869, EC 1.3.1.14). Catalysed by dihydroorotate dehydrogenase electron transfer subunit: pyrK (CE91St14_13160); dihydroorotate dehydrogenase (NAD+) catalytic subunit: pyrD (CE91St14_13170).
5) Orotate + 5-Phospho-alpha-D-ribose 1-diphosphate <=> Orotidine 5'-phosphate. Orotidine 5'-phosphate + Diphosphate <=> Orotate + 5-Phospho-alpha-D-ribose 1-diphosphate (R01870, EC 2.4.2.10). Catalysed by orotate phosphoribosyltransferase: pyrE (CE91St14_03760).
6) Orotidine 5'-phosphate <=> UMP. Orotidine 5'-phosphate <=> UMP + CO2 (R00965, EC 4.1.1.23). Catalysed by orotidine-5'-phosphate decarboxylase: pyrF (CE91St14_21930).

[KDO2-lipid A biosynthesis, Raetz pathway, LpxL-LpxM type (module M00060, partly present)]
1) UDP-N-acetyl-alpha-D-glucosamine <=> UDP-3-O-(3-hydroxytetradecanoyl)-N-acetylglucosamine. (3R)-3-Hydroxytetradecanoyl-[acyl-carrier protein] + UDP-N-acetyl-alpha-D-glucosamine <=> Acyl-carrier protein + UDP-3-O-(3-hydroxytetradecanoyl)-N-acetylglucosamine (R04567, EC 2.3.1.129). Catalysed by UDP-N-acetylglucosamine acyltransferase: CE91St14_21900.
2) UDP-3-O-(3-hydroxytetradecanoyl)-N-acetylglucosamine <=> UDP-3-O-(3-hydroxytetradecanoyl)-D-glucosamine. UDP-3-O-(3-hydroxytetradecanoyl)-N-acetylglucosamine + H2O <=> UDP-3-O-(3-hydroxytetradecanoyl)-D-glucosamine + Acetate (R04587, EC 3.5.1.108). Catalysed by UDP-3-O-[3-hydroxymyristoyl] N-acetylglucosamine deacetylase / 3-hydroxyacyl-[acyl-carrier-protein] dehydratase: lpxC_fabZ.
3) UDP-3-O-(3-hydroxytetradecanoyl)-D-glucosamine <=> UDP-2,3-bis(3-hydroxytetradecanoyl)glucosamine. UDP-3-O-(3-hydroxytetradecanoyl)-D-glucosamine + (3R)-3-Hydroxytetradecanoyl-[acyl-carrier protein] <=> UDP-2,3-bis(3-hydroxytetradecanoyl)glucosamine + Acyl-carrier protein (R04550, EC 2.3.1.191). Catalysed by UDP-3-O-[3-hydroxymyristoyl] glucosamine N-acyltransferase: lpxD (CE91St14_21920).
4) UDP-2,3-bis(3-hydroxytetradecanoyl)glucosamine <=> Lipid X. UDP-2,3-bis(3-hydroxytetradecanoyl)glucosamine + H2O <=> UMP + Lipid X (R04549, EC 3.6.1.54). Catalysed by UDP-2,3-diacylglucosamine hydrolase: CE91St14_06050.
5) UDP-2,3-bis(3-hydroxytetradecanoyl)glucosamine + Lipid X <=> Lipid A disaccharide. UDP-2,3-bis(3-hydroxytetradecanoyl)glucosamine + Lipid X <=> UDP + Lipid A disaccharide (R04606, EC 2.4.1.182). Catalysed by lipid-A-disaccharide synthase: CE91St14_11120.
6) Lipid A disaccharide <=> 2,3,2'3'-Tetrakis(3-hydroxytetradecanoyl)-D-glucosaminyl-1,6-beta-D-glucosamine 1,4'-bisphosphate. ATP + Lipid A disaccharide <=> ADP + 2,3,2'3'-Tetrakis(3-hydroxytetradecanoyl)-D-glucosaminyl-1,6-beta-D-glucosamine 1,4'-bisphosphate (R04657, EC 2.7.1.130). Catalysed by tetraacyldisaccharide 4'-kinase: lpxK (CE91St14_12560).
7) 2,3,2'3'-Tetrakis(3-hydroxytetradecanoyl)-D-glucosaminyl-1,6-beta-D-glucosamine 1,4'-bisphosphate <=> 3-Deoxy-D-manno-octulosonyl-lipid IV(A). Reaction R04658. No gene is listed for this step.
8) 3-Deoxy-D-manno-octulosonyl-lipid IV(A) <=> KDO2-lipid IVA. Reaction R05074. No gene is listed for this step.
9) KDO2-lipid IVA <=> Lauroyl-KDO2-lipid IV(A). Dodecanoyl-[acyl-carrier protein] + KDO2-lipid IVA <=> Lauroyl-KDO2-lipid IV(A) + Acyl-carrier protein (R05146, EC 2.3.1.241). Catalysed by Kdo2-lipid IVA lauroyltransferase/acyltransferase: CE91St14_07150.
10) Lauroyl-KDO2-lipid IV(A) <=> KDO2-lipid A. Reaction R05075. No gene is listed for this step.

[Pentose phosphate pathway (Pentose phosphate cycle) (module M00004, partly present)]
1) beta-D-Glucose 6-phosphate <=> D-Glucono-1,5-lactone 6-phosphate. Reaction R02736 or R10907. No gene is listed for this step.
2) D-Glucono-1,5-lactone 6-phosphate <=> 6-Phospho-D-gluconate. D-Glucono-1,5-lactone 6-phosphate + H2O <=> 6-Phospho-D-gluconate (R02035, EC 3.1.1.31). Catalysed by 6-phosphogluconolactonase: CE91St14_21940.
3) 6-Phospho-D-gluconate <=> D-Ribulose 5-phosphate. Reaction R01528 or R10221. No gene is listed for this step.
4) D-Ribulose 5-phosphate <=> D-Xylulose 5-phosphate. Reaction R01529 (rpe), as in step 13 of module M00165.
5) From the product of step 3: D-Ribulose 5-phosphate <=> D-Ribose 5-phosphate. Reaction R01056 (CE91St14_13300), as in step 12 of module M00165.
6) D-Ribose 5-phosphate + D-Xylulose 5-phosphate <=> Sedoheptulose 7-phosphate + D-Glyceraldehyde 3-phosphate. Reaction R01641 (CE91St14_13310), as in step 11 of module M00165.
7) Sedoheptulose 7-phosphate + D-Glyceraldehyde 3-phosphate <=> D-Erythrose 4-phosphate + D-Fructose 6-phosphate. Reaction R08575. No gene is listed for this step.
8) D-Erythrose 4-phosphate + D-Xylulose 5-phosphate <=> D-Fructose 6-phosphate + D-Glyceraldehyde 3-phosphate. Reaction R01067 (CE91St14_13310), as in step 7 of module M00165.
9) D-Fructose 6-phosphate <=> alpha-D-Glucose 6-phosphate. Reaction R13199 (pgi), as in step 2 of module M00001.
10) alpha-D-Glucose 6-phosphate <=> beta-D-Glucose 6-phosphate (R02739, EC 5.3.1.9). Catalysed by glucose-6-phosphate isomerase: pgi.

[Shikimate pathway, phosphoenolpyruvate + erythrose-4P => chorismate (module M00022, partly present)]
1) Phosphoenolpyruvate + D-Erythrose 4-phosphate <=> 2-Dehydro-3-deoxy-D-arabino-heptonate 7-phosphate. Reaction R01826. No gene is listed for this step.
2) 2-Dehydro-3-deoxy-D-arabino-heptonate 7-phosphate <=> 3-Dehydroquinate. 2-Dehydro-3-deoxy-D-arabino-heptonate 7-phosphate <=> 3-Dehydroquinate + Orthophosphate (R03083, EC 4.2.3.4). Catalysed by 3-dehydroquinate synthase: CE91St14_06130.
3) 3-Dehydroquinate <=> 3-Dehydroshikimate. 3-Dehydroquinate <=> 3-Dehydroshikimate + H2O (R03084, EC 4.2.1.10). Catalysed by 3-dehydroquinate dehydratase II: aroQ (CE91St14_05540).
4) 3-Dehydroshikimate <=> Shikimate. Reaction R02413. No gene is listed for this step.
5) Shikimate <=> Shikimate 3-phosphate. ATP + Shikimate <=> ADP + Shikimate 3-phosphate (R02412, EC 2.7.1.71). Catalysed by shikimate kinase: aroK (CE91St14_19930).
6) Shikimate 3-phosphate <=> 5-O-(1-Carboxyvinyl)-3-phosphoshikimate. Phosphoenolpyruvate + Shikimate 3-phosphate <=> Orthophosphate + 5-O-(1-Carboxyvinyl)-3-phosphoshikimate (R03460, EC 2.5.1.19). Catalysed by 3-phosphoshikimate 1-carboxyvinyltransferase: aroA (CE91St14_20310).
7) 5-O-(1-Carboxyvinyl)-3-phosphoshikimate <=> Chorismate. 5-O-(1-Carboxyvinyl)-3-phosphoshikimate <=> Chorismate + Orthophosphate (R01714, EC 4.2.3.5). Catalysed by chorismate synthase: aroC (CE91St14_06600).

[Methionine biosynthesis, aspartate => homoserine => methionine (module M00017, partly present)]
1) L-Aspartate <=> 4-Phospho-L-aspartate. Reaction R00480 (CE91St14_04680, CE91St14_19800), as in step 1 of module M00527.
2) 4-Phospho-L-aspartate <=> L-Aspartate 4-semialdehyde. Reaction R02291 (asd), as in step 2 of module M00527.
3) L-Aspartate 4-semialdehyde <=> L-Homoserine. L-Homoserine + NAD+ <=> L-Aspartate 4-semialdehyde + NADH + H+ (R01773, EC 1.1.1.3). Catalysed by bifunctional aspartokinase / homoserine dehydrogenase 1: CE91St14_19800. Alternatively: L-Homoserine + NADP+ <=> L-Aspartate 4-semialdehyde + NADPH + H+ (R01775, EC 1.1.1.3). Catalysed by bifunctional aspartokinase / homoserine dehydrogenase 1: CE91St14_19800.
4) L-Homoserine <=> O-Succinyl-L-homoserine. Reaction R01777. No gene is listed for this step.
5) O-Succinyl-L-homoserine <=> L-Cystathionine. Reaction R03260. No gene is listed for this step.
6) From the product of step 3: L-Homoserine <=> O-Phospho-L-homoserine. Reaction R01771. No gene is listed for this step.
7) O-Phospho-L-homoserine <=> L-Cystathionine. Reaction R13363. No gene is listed for this step.
8) L-Cystathionine <=> L-Homocysteine. L-Cystathionine + H2O <=> L-Homocysteine + Ammonia + Pyruvate (R01286, EC 4.4.1.13). Catalysed by cysteine-S-conjugate beta-lyase: CE91St14_07260.
9) L-Homocysteine <=> L-Methionine. Reaction R00946 or R04405. No gene is listed for this step.

[Heme biosynthesis, plants and bacteria, glutamate => heme (module M00121, partly present)]
1) L-Glutamate <=> L-Glutamyl-tRNA(Glu). tRNA(Glu) + L-Glutamate + ATP <=> L-Glutamyl-tRNA(Glu) + Diphosphate + AMP (R05578, EC 6.1.1.17). Catalysed by glutamyl-tRNA synthetase: gltX (CE91St14_03600).
2) L-Glutamyl-tRNA(Glu) <=> (S)-4-Amino-5-oxopentanoate. Reaction R04109. No gene is listed for this step.
3) (S)-4-Amino-5-oxopentanoate <=> 5-Aminolevulinate. Reaction R02272. No gene is listed for this step.
4) 5-Aminolevulinate <=> Porphobilinogen. Reaction R00036. No gene is listed for this step.
5) Porphobilinogen <=> Hydroxymethylbilane. Reaction R00084. No gene is listed for this step.
6) Hydroxymethylbilane <=> Uroporphyrinogen III. Hydroxymethylbilane <=> Uroporphyrinogen III + H2O (R03165, EC 4.2.1.75). Catalysed by uroporphyrinogen-III synthase: CE91St14_01730, CE91St14_11950.
7) Uroporphyrinogen III <=> Coproporphyrinogen III. Reaction R03197. No gene is listed for this step.
8) Coproporphyrinogen III <=> Protoporphyrinogen IX. Coproporphyrinogen III + 2 S-Adenosyl-L-methionine <=> Protoporphyrinogen IX + 2 CO2 + 2 L-Methionine + 2 5'-Deoxyadenosine (R06895, EC 1.3.98.3). Catalysed by oxygen-independent coproporphyrinogen III oxidase: CE91St14_06320.
9) Protoporphyrinogen IX <=> Protoporphyrin. Protoporphyrinogen IX + 3 Oxygen <=> Protoporphyrin + 3 Hydrogen peroxide (R03222, EC 1.3.3.4). Catalysed by protoporphyrinogen/coproporphyrinogen III oxidase: CE91St14_11190.
10) Protoporphyrin <=> Heme. Protoporphyrin + Fe2+ <=> Heme + 2 H+ (R00310, EC 4.98.1.1). Catalysed by protoporphyrin/coproporphyrin ferrochelatase: hemH (CE91St14_16500).

[Guanine ribonucleotide biosynthesis, IMP => GDP,GTP (module M00050, partly present)]
1) IMP <=> Xanthosine 5'-phosphate. IMP + NAD+ + H2O <=> Xanthosine 5'-phosphate + NADH + H+ (R01130, EC 1.1.1.205). Catalysed by IMP dehydrogenase: CE91St14_18270.
2) Xanthosine 5'-phosphate <=> GMP. ATP + Xanthosine 5'-phosphate + Ammonia <=> AMP + Diphosphate + GMP (R01230, EC 6.3.5.2). Catalysed by GMP synthase (glutamine-hydrolysing): guaA1 (CE91St14_04760). Alternatively: ATP + Xanthosine 5'-phosphate + L-Glutamine + H2O <=> AMP + Diphosphate + GMP + L-Glutamate (R01231, EC 6.3.5.2). Catalysed by GMP synthase (glutamine-hydrolysing): guaA1.
3) GMP <=> GDP. ATP + GMP <=> ADP + GDP (R00332, EC 2.7.4.8). Catalysed by guanylate kinase: CE91St14_14140.
4) GDP <=> GTP. Reaction R00330. No gene is listed for this step.

[NAD biosynthesis, aspartate => quinolinate => NAD (module M00115, partly present)]
1) L-Aspartate <=> Iminoaspartate. L-Aspartate + Oxygen <=> Iminoaspartate + Hydrogen peroxide (R00481, EC 1.4.3.16). Catalysed by L-aspartate oxidase: nadB (CE91St14_19770).
2) Iminoaspartate <=> Quinolinate. Quinolinate + 2 H2O + Orthophosphate <=> Iminoaspartate + Glycerone phosphate (R04292, EC 2.5.1.72). Catalysed by quinolinate synthase: nadA (CE91St14_19750).
3) Quinolinate <=> Nicotinate D-ribonucleotide. Nicotinate D-ribonucleotide + Diphosphate + CO2 <=> Quinolinate + 5-Phospho-alpha-D-ribose 1-diphosphate (R03348, EC 2.4.2.19). Catalysed by nicotinate-nucleotide pyrophosphorylase (carboxylating): CE91St14_19760.
4) Nicotinate D-ribonucleotide <=> Deamino-NAD+. Reaction R03005. No gene is listed for this step.
5) Deamino-NAD+ <=> NAD+. ATP + Deamino-NAD+ + L-Glutamine + H2O <=> AMP + Diphosphate + NAD+ + L-Glutamate (R00257, EC 6.3.5.1). Catalysed by NAD+ synthase (glutamine-hydrolysing): nadE (CE91St14_04800).

[Pantothenate biosynthesis, valine/L-aspartate => pantothenate (module M00119, partly present)]
1) L-Valine <=> 3-Methyl-2-oxobutanoic acid. L-Valine + 2-Oxoglutarate <=> 3-Methyl-2-oxobutanoic acid + L-Glutamate (R01214, EC 2.6.1.42). Catalysed by branched-chain amino acid aminotransferase: CE91St14_11720.
2) 3-Methyl-2-oxobutanoic acid <=> 2-Dehydropantoate. 5,10-Methylenetetrahydrofolate + 3-Methyl-2-oxobutanoic acid + H2O <=> Tetrahydrofolate + 2-Dehydropantoate (R01226, EC 2.1.2.11). Catalysed by 3-methyl-2-oxobutanoate hydroxymethyltransferase: panB (CE91St14_00440).
3) 2-Dehydropantoate <=> (R)-Pantoate. Reaction R02472. No gene is listed for this step.
4) New starting compound: L-Aspartate <=> beta-Alanine. L-Aspartate <=> beta-Alanine + CO2 (R00489, EC 4.1.1.11). Catalysed by aspartate 1-decarboxylase: panD (CE91St14_12030).
5) (R)-Pantoate + beta-Alanine <=> Pantothenate. ATP + (R)-Pantoate + beta-Alanine <=> AMP + Diphosphate + Pantothenate (R02473, EC 6.3.2.1). Catalysed by pantoate--beta-alanine ligase: panC (CE91St14_05600).

[Pyridoxal phosphate biosynthesis, erythrose-4P => pyridoxal-P (module M00124, partly present)]
1) D-Erythrose 4-phosphate <=> 4-Phospho-D-erythronate. Reaction R01825. No gene is listed for this step.
2) 4-Phospho-D-erythronate <=> 2-Oxo-3-hydroxy-4-phosphobutanoate. 4-Phospho-D-erythronate + NAD+ <=> 2-Oxo-3-hydroxy-4-phosphobutanoate + NADH + H+ (R04210, EC 1.1.1.290). Catalysed by erythronate-4-phosphate dehydrogenase: pdxB (CE91St14_15450).
3) 2-Oxo-3-hydroxy-4-phosphobutanoate <=> O-Phospho-4-hydroxy-L-threonine. O-Phospho-4-hydroxy-L-threonine + 2-Oxoglutarate <=> 2-Oxo-3-hydroxy-4-phosphobutanoate + L-Glutamate (R05085, EC 2.6.1.52). Catalysed by phosphoserine aminotransferase: serC.
